Generated by homology with MetaCyc database (JunGeng/Microbiota-D3): lipid IVA biosynthesis
Organism: Bacteroides fragilis YCH46
4 reactions and 5 genes.

1. UDP-N-acetylglucosamine acyltransferase (UDPNACETYLGLUCOSAMACYLTRANS-RXN), EC 2.3.1.129
   HMA + UDP-N-acetyl-alpha-D-glucosamine → Acyl carrier protein + UDP-3-O-[(3R)-3-hydroxymyristoyl]-N-acetyl-alpha-D-glucosamine  (system)
   Genes: YP_097471.1 or YP_098190.1
   Rhea 13926; KEGG R04567

2. UDP-3-O-acyl-N-acetylglucosamine deacetylase (UDPACYLGLCNACDEACETYL-RXN), EC 3.5.1.108
   UDP-3-O-[(3R)-3-hydroxymyristoyl]-N-acetyl-alpha-D-glucosamine + H2O → acetate + UDP-3-O-(3-hydroxymyristoyl)-alpha-D-glucosamine  (system)
   Genes: YP_098191.1
   Rhea 25210; KEGG R04587

3. UDP-3-O-(3-hydroxymyristoyl)glucosamine N-acyltransferase (UDPHYDROXYMYRGLUCOSAMNACETYLTRANS-RXN), EC 2.3.1.191
   HMA + UDP-3-O-(3-hydroxymyristoyl)-alpha-D-glucosamine → Acyl carrier protein + UDP-2-N,3-O-bis[(3R)-3-hydroxytetradecanoyl]-alpha-D-glucosamine + H+  (system)
   Genes: YP_098192.1
   Rhea 17818; KEGG R04550

4. lipid A disaccharide synthase (LIPIDADISACCHARIDESYNTH-RXN), EC 2.4.1.182
   lipid X + UDP-2-N,3-O-bis[(3R)-3-hydroxytetradecanoyl]-alpha-D-glucosamine → lipid A disaccharide (E. coli) + H+ + UDP  (system)
   Genes: YP_098056.1
   Rhea 22669; KEGG R04606

Genes: YP_097471.1, YP_098190.1, YP_098192.1, YP_098191.1, YP_098056.1